Arachidonic acid metabolism in Burkholderia pseudomallei BPC006
Subsystem of Path2Models BMID000000142601, a genome-scale metabolic model of Burkholderia pseudomallei BPC006. It holds 3 reactions and 4 genes.
The model assigns no subsystems; reactions are grouped by the KEGG pathway of their KEGG reaction, so a group may be only a fragment of its pathway. Arrows are two-way because the pipeline did not curate directions.

1. Glutathione: 15-HPETE oxidoreductase (MNXR17089_i), EC 1.11.1.9
   15(S)-HPETE(1-) + 2 glutathione <=> glutathione disulfide(2-) + H2O + 15(S)-HETE(1-)  (intracellular)
   Genes: BPC006_I2554
   KEGG R07035

2. Glutathione: 5-HPETE oxidoreductase (MNXR60350_i), EC 1.11.1.9
   2 glutathione + 5(S)-HPTE <=> glutathione disulfide(2-) + H2O + 5-hydroxy-6E,8Z,11Z,14Z-icosatetraenoate  (intracellular)
   Genes: BPC006_I2554
   KEGG R07034

3. (5-Glutamyl)-peptide:amino-acid 5-glutamyltransferase (MNXR59551_i), EC 2.3.2.2
   H(+) + an L-amino acid + leukotriene C4 <=> 5-L-glutamyl amino acid + leukotriene D4  (intracellular)
   Genes: BPC006_I0453 or BPC006_I0731 or BPC006_II1725
   KEGG R03867

Genes: BPC006_I2554, BPC006_I0453, BPC006_I0731, BPC006_II1725